Selenoamino acid metabolism in an organism or community that the file does not name
Subsystem of SRR9274781.asm1 (Gibbons-Lab/2021_microbiome_course_data), a genome-scale metabolic model of an organism or community that the file does not name. It holds 4 reactions and 5 genes.
The model file names no subsystems; reactions are grouped by the subsystem or pathway that their identifiers have in BiGG, VMH, KEGG or MetaCyc, so a group may be only a fragment of its pathway.

1. Selenate adenylyltransferase, EC 2.7.7.4
   ATP + H+ + Selenate → Adenylylselenate + Diphosphate  (cytosol)
   Genes: k141_1410_28 or (k141_1410_29 and k141_1410_30)

2. Adenylyl-selenate kinase, EC 2.7.1.25
   Adenylylselenate + ATP → 3'-Phosphoadenylylselenate + ADP + H+  (cytosol)
   Genes: k141_1410_28 or (k141_1410_29 and k141_1410_30)

3. O3-Acetyl-L-serine acetate-lyase (adding hydrogen sulfide), cytosol, EC 2.5.1.47
   O-Acetyl-L-serine + Selenide → Acetate + Selenocysteine  (cytosol)
   Genes: k141_1410_41

4. Selenocysteine lyase (nadph)
   Nicotinamide adenine dinucleotide phosphate - reduced + Selenocysteine → L-Alanine + Nicotinamide adenine dinucleotide phosphate + Selenide  (cytosol)
   Genes: k141_1427_41